One subsystem of Path2Models BMID000000140784, a genome-scale metabolic model of Bacillus clausii (strain KSM-K16): 41 reactions and 56 genes.
The model assigns no subsystems; reactions are grouped by the KEGG pathway of their KEGG reaction, so a group may be only a fragment of its pathway. Arrows are two-way because the pipeline did not curate directions.

- ATP + L-aspartate(1-) <-> 4-phosphonato-L-aspartic acid(2-) + ADP in the intracellular. ATP:L-aspartate 4-phosphotransferase (EC 2.7.2.4), encoded by ABC1763 or ABC2215 or MetaCyc_GHMP_1831_MONOMER or MetaCyc_GHMP_2283_MONOMER. KEGG R00480.
- H(+) + 4-phosphonato-L-aspartic acid(2-) + NADPH <-> L-aspartate 4-semialdehyde + NADP(+) + phosphate in the intracellular. L-Aspartate-4-semialdehyde:NADP+ oxidoreductase (phosphorylating) (EC 1.2.1.11), encoded by ABC2216 or MetaCyc_GHMP_2284_MONOMER. KEGG R02291.
- H(+) + NADH(2-) + L-aspartate 4-semialdehyde <-> L-homoserine zwitterion + NAD(+) in the intracellular. L-Homoserine:NAD+ oxidoreductase (EC 1.1.1.3), encoded by ABC0023 or ABC1578 or ABC2942. KEGG R01773.
- H(+) + L-aspartate 4-semialdehyde + NADPH <-> L-homoserine zwitterion + NADP(+) in the intracellular. L-homoserine:NADP+ oxidoreductase (EC 1.1.1.3), encoded by ABC0023 or ABC1578 or ABC2942 or MetaCyc_GHMP_26_MONOMER or MetaCyc_GHMP_1641_MONOMER or MetaCyc_GHMP_3024_MONOMER. KEGG R01775.
- CoA + O-succinyl-L-homoserinate(1-) <-> L-homoserine zwitterion + succinyl-CoA(5-) in the intracellular. Succinyl-CoA:L-homoserine O-succinyltransferase (EC 2.3.1.46), encoded by ABC2149. KEGG R01777.
- CoA + O-acetyl-L-homoserine zwitterion <-> acetyl-CoA(4-) + L-homoserine zwitterion in the intracellular. Acetyl-CoA:L-homoserine O-acetyltransferase (EC 2.3.1.31), no gene assigned. KEGG R01776.
- CoA + O-acetyl-L-serine zwitterion <-> acetyl-CoA(4-) + L-serine in the intracellular. acetyl-CoA:L-serine O-acetyltransferase (EC 2.3.1.30), encoded by ABC0128 or MetaCyc_GHMP_150_MONOMER. KEGG R00586.
- 2-aminoacrylic acid + H2O <-> L-serine in the intracellular. L-Serine hydro-lyase (EC 4.3.1.17), encoded by ABC2306 or ABC2307. KEGG R00590.
- H2O + L-cystathionine dizwitterion <-> homocysteine zwitterion + L-serine in the intracellular. L-serine hydro-lyase (adding homocysteine; L-cystathionine-forming) (EC 4.2.1.22), no gene assigned. KEGG R01290.
- L-methionine zwitterion + (6S)-5,6,7,8-tetrahydrofolate <-> homocysteine zwitterion + 5-methyltetrahydrofolate(2-) in the intracellular. 5-Methyltetrahydrofolate:L-homocysteine S-methyltransferase (EC 2.1.1.13, 2.1.1.14), encoded by ABC1869 or ABC1449 or MetaCyc_GHMP_1937_MONOMER. KEGG R00946.
- H2O + L-cystathionine dizwitterion <-> homocysteine zwitterion + NH4(+) + pyruvate in the intracellular. L-cystathionine L-homocysteine-lyase (deaminating; pyruvate-forming) (EC 4.4.1.8), encoded by ABC2888 or MetaCyc_GHMP_2013_MONOMER. KEGG R01286.
- homocysteine zwitterion + 5-methyltetrahydropteroyltri-L-glutamate(4-) <-> tetrahydropteroyltri-L-glutamate(4-) + L-methionine zwitterion in the intracellular. 5-Methyltetrahydropteroyltri-L-glutamate:L-homocysteine S-methyltransferase (EC 2.1.1.14), encoded by ABC1449 or ABC1869 or MetaCyc_GHMP_1643_MONOMER or MetaCyc_GHMP_1512_MONOMER. KEGG R04405.
- 4-methylthio-2-oxobutanoate + L-glutamate <-> 2-oxoglutarate + L-methionine zwitterion in the intracellular. R07396 (EC 2.6.1.2, 2.6.1.42, 2.6.1.5, 2.6.1.57, 2.6.1.6, 2.6.1.73), encoded by ABC1492. KEGG R07396.
- 2-oxoglutarate + L-cysteate(1-) <-> 3-sulfonatopyruvate(2-) + L-glutamate in the intracellular. L-cysteate:2-oxoglutarate aminotransferase (EC 2.6.1.1), encoded by MetaCyc_GHMP_1555_MONOMER. KEGG R02433.
- H2O + ATP + L-methionine zwitterion <-> diphosphate(3-) + S-adenosyl-L-methionine + phosphate in the intracellular. ATP:L-methionine S-adenosyltransferase (EC 2.5.1.6), encoded by ABC2878 or MetaCyc_GHMP_2959_MONOMER. KEGG R00177.
- H(+) + S-adenosyl-L-methionine <-> CO(2) + S-adenosylmethioninaminium in the intracellular. S-adenosyl-L-methionine carboxy-lyase [(5-deoxy-5-adenosyl)(3-aminopropyl)methylsulfonium-forming] (EC 4.1.1.50), encoded by ABC2704 or MetaCyc_GHMP_2785_MONOMER. KEGG R00178.
- H(+) + spermidine(3+) + 5'-S-methyl-5'-thioadenosine <-> putrescine + S-adenosylmethioninaminium in the intracellular. S-adenosylmethioninamine:putrescine 3-aminopropyltransferase (EC 2.5.1.16), encoded by ABC3898 or MetaCyc_GHMP_3978_MONOMER. KEGG R01920.
- H(+) + 5'-S-methyl-5'-thioadenosine + spermine(4+) <-> spermidine(3+) + S-adenosylmethioninaminium in the intracellular. S-adenosylmethioninamine:spermidine 3-aminopropyltransferase (EC 2.5.1.16, 2.5.1.22), encoded by ABC3898. KEGG R02869.
- H(+) + a DNA 5-methylcytosine + S-adenosyl-L-homocysteine <-> DNA-Cytosines + S-adenosyl-L-methionine in the intracellular. S-Adenosyl-L-methionine:DNA (cytosine-5-)-methyltransferase (EC 2.1.1.37), encoded by ABC2849. KEGG R04858.
- H(+) + S-adenosyl-L-homocysteine + L-methionine zwitterion <-> homocysteine zwitterion + S-adenosyl-L-methionine in the intracellular. S-Adenosyl-L-methionine:L-homocysteine S-methyltransferase (EC 2.1.1.-, 2.1.1.10), encoded by ABC1449 or ABC1869. KEGG R00650.
- homocysteine zwitterion + (S)-4,5-dihydroxypentane-2,3-dione <-> S-(5-deoxy-D-ribos-5-yl)-L-homocysteine zwitterion in the intracellular. S-(5-deoxy-D-ribos-5-yl)-L-homocysteine homocysteine-lyase [(4S)-4,5-dihydroxypentan-2,3-dione-forming] (EC 4.4.1.21), encoded by ABC2915 or MetaCyc_GHMP_2997_MONOMER. KEGG R01291.
- adenine + S-(5-deoxy-D-ribos-5-yl)-L-homocysteine zwitterion <-> S-adenosyl-L-homocysteine + H2O in the intracellular. S-Adenosyl-L-homocysteine homocysteinylribohydrolase (EC 3.2.2.9), encoded by ABC1603 or MetaCyc_GHMP_1666_MONOMER. KEGG R00194.
- O-succinyl-L-homoserinate(1-) + hydrogen sulfide <-> homocysteine zwitterion + succinate(2-) in the intracellular. O4-succinyl-L-homoserine:hydrogen sulfide S-(3-amino-3-carboxypropyl)transferase (EC 2.5.1.-, 2.5.1.48, 4.2.99.9), encoded by ABC0021 or ABC1867 or ABC1945. KEGG R01288.
- H(+) + thioredoxin + trioxidosulfanidosulfate(1-) + O-acetyl-L-homoserine zwitterion <-> homocysteine zwitterion + thioredoxin disulfide + acetate + HSO(3)(-) in the intracellular. O-acetyl-L-homoserine acetate-lyase (L-homocysteine forming) (EC 2.5.1.49), encoded by ABC0021 or ABC1867 or ABC1945 or ABC0432. KEGG R02026.
- acetate + L-cysteine zwitterion <-> O-acetyl-L-serine zwitterion + hydrogen sulfide in the intracellular. O3-acetyl-L-serine:hydrogen-sulfide 2-amino-2-carboxyethyltransferase (EC 2.5.1.47, 2.5.1.49, 2.5.1.65, 4.2.99.8), encoded by ABC0109 or ABC1944 or ABC2792 or MetaCyc_GHMP_116_MONOMER or MetaCyc_GHMP_2012_MONOMER or MetaCyc_GHMP_2873_MONOMER. KEGG R00897.
- H(+) + S-sulfo-L-cysteine + acetate <-> trioxidosulfanidosulfate(1-) + O-acetyl-L-serine zwitterion in the intracellular. O3-Acetyl-L-serine acetate-lyase (adding hydrogen sulfide) (EC 2.5.1.47, 2.5.1.48), encoded by MetaCyc_GHMP_116_MONOMER or MetaCyc_GHMP_2012_MONOMER or MetaCyc_GHMP_2873_MONOMER. KEGG R03132.
- pyruvate + trioxidosulfanidosulfate(1-) <-> 3-mercaptopyruvate + HSO(3)(-) in the intracellular. 3-Mercaptopyruvate:cyanide sulfurtransferase (EC 2.8.1.2), encoded by ABC0765. KEGG R03105.
- H(+) + NADH(2-) + 3-mercaptopyruvate <-> NAD(+) + 3-Mercaptolactate in the intracellular. 3-Mercaptolactate:NAD+ oxidoreductase (EC 1.1.1.27), encoded by ABC2872. KEGG R03104.
- H2O + L-cysteine zwitterion <-> H(+) + NH4(+) + pyruvate + hydrogen sulfide in the intracellular. L-Cysteine hydrogen-sulfide-lyase (deaminating; pyruvate-forming) (EC 4.1.99.1, 4.4.1.1, 4.4.1.8), encoded by ABC2888 or MetaCyc_GHMP_912_MONOMER. KEGG R00782.
- O-acetyl-L-homoserine zwitterion + hydrogen sulfide <-> homocysteine zwitterion + acetate in the intracellular. O-acetyl-L-homoserine:hydrogen sulfide S-(3-amino-3-carboxypropyl)transferase (EC 2.5.1.49, 4.2.99.10, 4.2.99.8), encoded by ABC0432 or ABC0021 or ABC1867 or ABC1945 or MetaCyc_GHMP_465_MONOMER. KEGG R01287.
- H(+) + acetate + L-cystathionine dizwitterion <-> L-cysteine zwitterion + O-acetyl-L-homoserine zwitterion in the intracellular. O-Acetyl-L-homoserine succinate-lyase (adding cysteine) (EC 2.5.1.48, 2.5.1.49, 4.2.99.9), encoded by ABC0021 or ABC1867 or ABC1945. KEGG R03217.
- H(+) + succinate(2-) + L-cystathionine dizwitterion <-> L-cysteine zwitterion + O-succinyl-L-homoserinate(1-) in the intracellular. O-Succinyl-L-homoserine succinate-lyase (adding cysteine) (EC 2.5.1.48, 4.2.99.9), encoded by ABC0021 or ABC1867 or ABC1945 or MetaCyc_GHMP_24_MONOMER or MetaCyc_GHMP_1935_MONOMER or MetaCyc_GHMP_2013_MONOMER. KEGG R03260.
- H2O + L-cystathionine dizwitterion <-> NH4(+) + 2-oxobutanoate + L-cysteine zwitterion in the intracellular. L-cystathionine cysteine-lyase (deaminating; 2-oxobutanoate-forming) (EC 4.4.1.1), encoded by MetaCyc_GHMP_912_MONOMER. KEGG R01001.
- H2O + L-methionine zwitterion <-> NH4(+) + 2-oxobutanoate + methanethiol in the intracellular. L-methionine methanethiol-lyase (deaminating;2-oxobutanoate-forming) (EC 4.4.1.11), encoded by ABC3938 or MetaCyc_GHMP_4018_MONOMER. KEGG R00654.
- H(+) + H2O + O-succinyl-L-homoserinate(1-) <-> 2 H(+) + NH4(+) + 2-oxobutanoate + succinate(2-) in the intracellular. O-Succinyl-L-homoserine succinate-lyase (deaminating; 2-oxobutanoate-forming) (EC 2.5.1.48, 4.2.99.9), encoded by ABC0021 or ABC1867 or ABC1945 or MetaCyc_GHMP_24_MONOMER or MetaCyc_GHMP_1935_MONOMER or MetaCyc_GHMP_2013_MONOMER. KEGG R00999.
- H2O + L-cystine zwitterion <-> NH4(+) + pyruvate + 3-disulfanyl-L-alanine zwitterion in the intracellular. L-Cystine L-Cysteine-lyase (deaminating) (EC 4.4.1.1, 4.4.1.8), encoded by ABC2888. KEGG R02408.
- H2O + dioxygen + L-methionine zwitterion <-> NH4(+) + hydrogen peroxide + 4-methylthio-2-oxobutanoate in the intracellular. L-Methionine:oxygen oxidoreductase (deaminating) (EC 1.4.3.2), encoded by ABC1492. KEGG R00648.
- homocysteine zwitterion + betaine <-> N,N-dimethylglycine zwitterion + L-methionine zwitterion in the intracellular. Trimethylaminoacetate:L-homosysteine S-methyltransferase (EC 2.1.1.5), encoded by ABC1449 or ABC1869. KEGG R02821.
- adenine + 5-S-methyl-5-thio-alpha-D-ribofuranose <-> 5'-S-methyl-5'-thioadenosine + H2O in the intracellular. Methylthioadenosine methylthioribohydrolase (EC 3.2.2.16, 3.2.2.9), encoded by ABC1603 or MetaCyc_GHMP_1666_MONOMER. KEGG R01401.
- S-methyl-5-thio-alpha-D-ribose 1-phosphate(2-) <-> S-methyl-5-thio-D-ribulose 1-phosphate(2-) in the intracellular. 5-Methylthio-5-deoxy-D-ribose-1-phosphate ketol-isomerase (EC 5.3.1.23), no gene assigned. KEGG R04420.
- 5-(methylsulfanyl)-2,3-dioxopentyl phosphate(2-) <-> 5-(methylsulfanyl)-2,3-dioxopentyl phosphate(2-) in the intracellular. 2,3-diketo-5-methylthiopentyl-1-phosphate keto---enol-isomerase (EC 3.1.3.77, 5.3.2.-, 5.3.2.5), encoded by ABC1775. KEGG R07393.

Genes: ABC1763, ABC2215, MetaCyc_GHMP_1831_MONOMER, MetaCyc_GHMP_2283_MONOMER, ABC2216, MetaCyc_GHMP_2284_MONOMER, ABC0023, ABC1578, ABC2942, MetaCyc_GHMP_26_MONOMER, MetaCyc_GHMP_1641_MONOMER, MetaCyc_GHMP_3024_MONOMER, ABC1492, ABC1775, ABC1603, MetaCyc_GHMP_1666_MONOMER, ABC3898, MetaCyc_GHMP_3978_MONOMER, ABC2704, MetaCyc_GHMP_2785_MONOMER, ABC1869, ABC1449, MetaCyc_GHMP_1937_MONOMER, ABC2888, MetaCyc_GHMP_2013_MONOMER, MetaCyc_GHMP_1643_MONOMER, MetaCyc_GHMP_1512_MONOMER, ABC2878, MetaCyc_GHMP_2959_MONOMER, ABC2849, ABC2915, MetaCyc_GHMP_2997_MONOMER, ABC0021, ABC1867, ABC1945, ABC3938, MetaCyc_GHMP_4018_MONOMER, ABC0109, ABC1944, ABC2792, MetaCyc_GHMP_116_MONOMER, MetaCyc_GHMP_2012_MONOMER, MetaCyc_GHMP_2873_MONOMER, ABC0128, MetaCyc_GHMP_150_MONOMER, ABC2306, ABC2307, MetaCyc_GHMP_912_MONOMER, ABC0765, ABC2872, ABC2149, MetaCyc_GHMP_24_MONOMER, MetaCyc_GHMP_1935_MONOMER, ABC0432, MetaCyc_GHMP_465_MONOMER, MetaCyc_GHMP_1555_MONOMER

Subsystem: Cysteine and methionine metabolism